One subsystem of CS_bin_15_pep (JianfengLiu1/Biohydrogen_GEMs_iMeta), a genome-scale metabolic model of an organism or community that the file does not name: 41 reactions and 17 genes.
The model file names no subsystems; reactions are grouped by the subsystem or pathway that their identifiers have in BiGG, VMH, KEGG or MetaCyc, so a group may be only a fragment of its pathway.

1. D-alanine-D-alanine ligase (reversible), EC 6.3.2.4
   2 D-Alanine + ATP <=> ADP + D-Alanyl-D-alanine + H+ + Phosphate  (cytosol)
   Genes: CS_bin_15_GM001245
   Rhea 11224, 11225; KEGG R01150; MetaNetX MNXR95678

2. UDP-N-acetylmuramoyl-L-alanyl-D-glutamyl-meso-2,6-diaminopimeloyl-D-alanyl-D-alanine synthetase, EC 6.3.2.10
   D-Alanyl-D-alanine + ATP + UDP-N-acetylmuramoyl-L-alanyl-D-gamma-glutamyl-meso-2,6-diaminopimelate => ADP + H+ + Phosphate + UDP-N-acetylmuramoyl-L-alanyl-D-glutamyl-meso-2,6-diaminopimeloyl-D-alanyl-D-alanine  (cytosol)
   Genes: CS_bin_15_GM001349
   MetaNetX MNXR105094

3. Phospho-N-acetylmuramoyl-pentapeptide-transferase (meso-2,6-diaminopimelate), EC 2.7.8.13
   Undecaprenyl phosphate + UDP-N-acetylmuramoyl-L-alanyl-D-glutamyl-meso-2,6-diaminopimeloyl-D-alanyl-D-alanine => Undecaprenyl-diphospho-N-acetylmuramoyl-L-alanyl-D-glutamyl-meso-2,6-diaminopimeloyl-D-alanyl-D-alanine + UMP  (cytosol)
   Genes: CS_bin_15_GM001079
   MetaNetX MNXR102373

4. UDP-N-acetylglucosamine-N-acetylmuramyl-(pentapeptide)pyrophosphoryl-undecaprenol N-acetylglucosamine transferase, EC 2.4.1.227
   UDP-N-acetyl-D-glucosamine + Undecaprenyl-diphospho-N-acetylmuramoyl-L-alanyl-D-glutamyl-meso-2,6-diaminopimeloyl-D-alanyl-D-alanine => H+ + Undecaprenyl-diphospho-N-acetylmuramoyl-(N-acetylglucosamine)-L-ala-D-glu-meso-2,6-diaminopimeloyl-D-ala-D-ala + UDP  (cytosol)
   Genes: CS_bin_15_GM001076
   Rhea 31227, 31228; KEGG R05032, R06174; MetaNetX MNXR139325

5. Fatty-acid-CoA ligase (decanoate transport via vectoral Co-A coupling)
   ATP [cytosol] + Coenzyme A [cytosol] + Decanoate (n-C10:0) [periplasm] + H+ [periplasm] => AMP [cytosol] + Decanoyl-CoA (n-C10:0CoA) [cytosol] + H+ [cytosol] + Diphosphate [cytosol]
   Genes: CS_bin_15_GM001682
   MetaNetX MNXR99142

6. Fatty-acid-CoA thioesterase (decanoate), EC 3.1.2.2
   Decanoyl-CoA (n-C10:0CoA) + H2O => Coenzyme A + Decanoate (n-C10:0) + H+  (cytosol)
   MetaNetX MNXR99127

7. Fatty-acid-CoA ligase (dodecanoate transport via vectoral Co-A coupling)
   ATP [cytosol] + Coenzyme A [cytosol] + Dodecanoate (n-C12:0) [periplasm] + H+ [periplasm] => AMP [cytosol] + Dodecanoyl-CoA (n-C12:0CoA) [cytosol] + H+ [cytosol] + Diphosphate [cytosol]
   Genes: CS_bin_15_GM001682
   MetaNetX MNXR99144

8. Fatty-acid-CoA thioesterase (dodecanoate), EC 3.1.2.2
   Dodecanoyl-CoA (n-C12:0CoA) + H2O => Coenzyme A + Dodecanoate (n-C12:0) + H+  (cytosol)
   MetaNetX MNXR99128

9. Acyl-[acyl-carrier-protein] synthetase  (n-C12:0), EC 6.2.1.
   Acyl carrier protein + ATP + Dodecanoate (n-C12:0) => AMP + Dodecanoyl-ACP (n-C12:0ACP) + Diphosphate  (cytosol)
   Genes: CS_bin_15_GM001895
   MetaNetX MNXR95146

10. Fatty-acid-CoA ligase (tetradecanoate transport via vectoral Co-A coupling)
   ATP [cytosol] + Coenzyme A [cytosol] + H+ [periplasm] + Tetradecanoate (n-C14:0) [periplasm] => AMP [cytosol] + H+ [cytosol] + Diphosphate [cytosol] + Tetradecanoyl-CoA (n-C14:0CoA) [cytosol]
   Genes: CS_bin_15_GM001682
   MetaNetX MNXR99147

11. Fatty-acid-CoA thioesterase (tetradecanoate), EC 3.1.2.2
   H2O + Tetradecanoyl-CoA (n-C14:0CoA) => Coenzyme A + H+ + Tetradecanoate (n-C14:0)  (cytosol)
   MetaNetX MNXR99129

12. Fatty-acid-CoA ligase (tetradecenoate transport via vectoral Co-A coupling)
   ATP [cytosol] + Coenzyme A [cytosol] + H+ [periplasm] + Tetradecenoate (n-C14:1) [periplasm] => AMP [cytosol] + H+ [cytosol] + Diphosphate [cytosol] + Tetradecenoyl-CoA (n-C14:1CoA) [cytosol]
   Genes: CS_bin_15_GM001682
   MetaNetX MNXR99149

13. Fatty-acid-CoA thioesterase (tetradecenoate)
   H2O + Tetradecenoyl-CoA (n-C14:1CoA) => Coenzyme A + H+ + Tetradecenoate (n-C14:1)  (cytosol)
   MetaNetX MNXR99130

14. Acyl-[acyl-carrier-protein] synthetase  (n-C14:1), EC 6.2.1.20
   Acyl carrier protein + ATP + Tetradecenoate (n-C14:1) => AMP + Diphosphate + Cis-tetradec-7-enoyl-[acyl-carrier protein] (n-C14:1)  (cytosol)
   Genes: CS_bin_15_GM001895
   MetaNetX MNXR95141

15. Fatty-acyl-ACP hydrolase, EC 3.1.2.14
   H2O + Cis-tetradec-7-enoyl-[acyl-carrier protein] (n-C14:1) => Acyl carrier protein + H+ + Tetradecenoate (n-C14:1)  (cytosol)
   MetaNetX MNXR99093

16. Acyl-[acyl-carrier-protein] synthetase  (n-C16:1)
   Acyl carrier protein + ATP + Hexadecenoate (n-C16:1) => AMP + Cis-hexadec-9-enoyl-[acyl-carrier protein] (n-C16:1) + Diphosphate  (cytosol)
   Genes: CS_bin_15_GM001895
   MetaNetX MNXR95143

17. Fatty-acyl-ACP hydrolase, EC 3.1.2.14
   H2O + Cis-hexadec-9-enoyl-[acyl-carrier protein] (n-C16:1) => Acyl carrier protein + H+ + Hexadecenoate (n-C16:1)  (cytosol)
   MetaNetX MNXR99103

18. Acyl-[acyl-carrier-protein] synthetase  (n-C8:0), EC 6.2.1.
   Acyl carrier protein + ATP + Octanoate (n-C8:0) => AMP + Octanoyl-ACP (n-C8:0ACP) + Diphosphate  (cytosol)
   Genes: CS_bin_15_GM001895
   MetaNetX MNXR95148

19. Fatty-acyl-ACP hydrolase, EC 3.1.2.21
   H2O + Octanoyl-ACP (n-C8:0ACP) => Acyl carrier protein + H+ + Octanoate (n-C8:0)  (cytosol)
   MetaNetX MNXR99125

20. Fatty-acid-CoA ligase (hexadecanoate transport via vectoral Co-A coupling)
   ATP [cytosol] + Coenzyme A [cytosol] + H+ [periplasm] + Hexadecanoate (n-C16:0) [periplasm] => AMP [cytosol] + H+ [cytosol] + Palmitoyl-CoA (n-C16:0CoA) [cytosol] + Diphosphate [cytosol]
   Genes: CS_bin_15_GM001682
   Rhea 51716, 51717; MetaNetX MNXR99155

21. Fatty-acid-CoA ligase (hexadecenoate transport via vectoral Co-A coupling)
   ATP [cytosol] + Coenzyme A [cytosol] + H+ [periplasm] + Hexadecenoate (n-C16:1) [periplasm] => AMP [cytosol] + H+ [cytosol] + Hexadecenoyl-CoA (n-C16:1CoA) [cytosol] + Diphosphate [cytosol]
   Genes: CS_bin_15_GM001682
   MetaNetX MNXR99158

22. Fatty-acid-CoA ligase (octadecanoate transport via vectoral Co-A coupling)
   ATP [cytosol] + Coenzyme A [cytosol] + H+ [periplasm] + Octadecanoate (n-C18:0) [periplasm] => AMP [cytosol] + H+ [cytosol] + Diphosphate [cytosol] + Stearoyl-CoA (n-C18:0CoA) [cytosol]
   Genes: CS_bin_15_GM001682
   Rhea 51720, 51721; MetaNetX MNXR99167

23. Fatty-acid-CoA thioesterase (octadecanoate), EC 3.1.2.2
   H2O + Stearoyl-CoA (n-C18:0CoA) => Coenzyme A + H+ + Octadecanoate (n-C18:0)  (cytosol)
   Rhea 30139, 30140; KEGG R08174; MetaNetX MNXR99133

24. Fatty-acid-CoA ligase (octadecenoate transport via vectoral Co-A coupling)
   ATP [cytosol] + Coenzyme A [cytosol] + H+ [periplasm] + Octadecenoate (n-C18:1) [periplasm] => AMP [cytosol] + H+ [cytosol] + Octadecenoyl-CoA (n-C18:1CoA) [cytosol] + Diphosphate [cytosol]
   Genes: CS_bin_15_GM001682
   MetaNetX MNXR99173

25. Fatty-acid-CoA thioesterase (octadecenoate)
   H2O + Octadecenoyl-CoA (n-C18:1CoA) => Coenzyme A + H+ + Octadecenoate (n-C18:1)  (cytosol)
   MetaNetX MNXR99134

26. Fatty-acid-CoA ligase (hexanoate transport via vectoral Co-A coupling)
   ATP [cytosol] + Coenzyme A [cytosol] + H+ [periplasm] + Hexanoate (n-C6:0) [periplasm] => AMP [cytosol] + H+ [cytosol] + Hexanoyl-CoA (n-C6:0CoA) [cytosol] + Diphosphate [cytosol]
   Genes: CS_bin_15_GM001682
   MetaNetX MNXR99204

27. Fatty-acid-CoA ligase (octanoate transport via vectoral Co-A coupling)
   ATP [cytosol] + Coenzyme A [cytosol] + H+ [periplasm] + Octanoate (n-C8:0) [periplasm] => AMP [cytosol] + H+ [cytosol] + Octanoyl-CoA (n-C8:0CoA) [cytosol] + Diphosphate [cytosol]
   Genes: CS_bin_15_GM001682
   Rhea 51824, 51825; MetaNetX MNXR99206

28. Glucosamine-1-phosphate N-acetyltransferase, EC 2.3.1.157, 2.3.1.4
   Acetyl-CoA + D-Glucosamine 1-phosphate => N-Acetyl-D-glucosamine 1-phosphate + Coenzyme A + H+  (cytosol)
   Genes: CS_bin_15_GM001463
   MetaNetX MNXR99841

29. UDP-N-acetylglucosamine diphosphorylase, EC 2.7.7.23
   N-Acetyl-D-glucosamine 1-phosphate + H+ + UTP => Diphosphate + UDP-N-acetyl-D-glucosamine  (cytosol)
   Genes: CS_bin_15_GM001463
   MetaNetX MNXR105033

30. UDP-N-acetylglucosamine 1-carboxyvinyltransferase, EC 2.5.1.7
   Phosphoenolpyruvate + UDP-N-acetyl-D-glucosamine => Phosphate + UDP-N-acetyl-3-O-(1-carboxyvinyl)-D-glucosamine  (cytosol)
   Genes: CS_bin_15_GM000270
   Rhea 18681, 18682; KEGG R00660; MetaNetX MNXR105032

31. UDP-N-acetylenolpyruvoylglucosamine reductase, EC 1.3.1.98
   H+ + Nicotinamide adenine dinucleotide phosphate - reduced + UDP-N-acetyl-3-O-(1-carboxyvinyl)-D-glucosamine => Nicotinamide adenine dinucleotide phosphate + UDP-N-acetylmuramate  (cytosol)
   Genes: CS_bin_15_GM001533
   Rhea 12248, 12249; KEGG R03192; MetaNetX MNXR141027

32. UDP-N-acetylmuramoyl-L-alanine synthetase, EC 6.3.2.8
   L-Alanine + ATP + UDP-N-acetylmuramate => ADP + H+ + Phosphate + UDP-N-acetylmuramoyl-L-alanine  (cytosol)
   Genes: CS_bin_15_GM001075 or CS_bin_15_GM001169
   Rhea 23372, 23373; KEGG R03193; MetaNetX MNXR141024

33. UDP-N-acetylmuramoyl-L-alanyl-D-glutamate synthetase, EC 6.3.2.9
   ATP + D-Glutamate + UDP-N-acetylmuramoyl-L-alanine => ADP + H+ + Phosphate + UDP-N-acetylmuramoyl-L-alanyl-D-glutamate  (cytosol)
   Genes: CS_bin_15_GM000433 or CS_bin_15_GM001078
   Rhea 16429, 16430; KEGG R02783; MetaNetX MNXR105038

34. UDP-N-acetylmuramoyl-L-alanyl-D-glutamyl-meso-2,6-diaminopimelate synthetase, EC 6.3.2.13
   Meso-2,6-Diaminoheptanedioate + ATP + UDP-N-acetylmuramoyl-L-alanyl-D-glutamate => ADP + H+ + Phosphate + UDP-N-acetylmuramoyl-L-alanyl-D-gamma-glutamyl-meso-2,6-diaminopimelate  (cytosol)
   Genes: CS_bin_15_GM001080
   MetaNetX MNXR105013

35. UTP-glucose-1-phosphate uridylyltransferase (irreversible), EC 2.7.7.64, 2.7.7.9
   D-Glucose 1-phosphate + H+ + UTP => Diphosphate + UDPglucose  (cytosol)
   Genes: CS_bin_15_GM001463
   Rhea 19889, 19890; KEGG R00289; MetaNetX MNXR143121

36. Glutamine-fructose-6-phosphate transaminase, EC 2.6.1.16
   D-Fructose 6-phosphate + L-Glutamine => D-Glucosamine 6-phosphate + L-Glutamate  (cytosol)
   Genes: CS_bin_15_GM001063
   MetaNetX MNXR100107

37. Phosphoglucosamine mutase, EC 5.4.2.10
   D-Glucosamine 1-phosphate <=> D-Glucosamine 6-phosphate  (cytosol)
   Rhea 23424, 23425; KEGG R02060; MetaNetX MNXR102526

38. Glutamate racemase, EC 5.1.1.3
   D-Glutamate <=> L-Glutamate  (cytosol)
   Rhea http://identifiers.org/rhea/12813,http://identifiers.org/rhea/12814,http://identifiers.org/rhea/12815,http://identifiers.org/rhea/12816

39. Undecaprenyl-diphosphatase
   H2O + Undecaprenyl diphosphate => H+ + Phosphate + Undecaprenyl phosphate  (cytosol)
   Genes: CS_bin_15_GM001510
   Rhea 17069, 17070; MetaNetX MNXR105042

40. GDP-mannose phyrophosphatase, EC 3.6.1.-, 3.6.1.21
   GDP-D-mannose + H2O => GMP + 2 H+ + D-Mannose 1-phosphate  (cytosol)
   Rhea 27978, 27979; KEGG R00881; MetaNetX MNXR100092

41. Mannose-1-phosphate guanylyltransferase (GDP), EC 2.7.7.22
   GDP + H+ + D-Mannose 1-phosphate => GDP-D-mannose + Phosphate  (cytosol)
   Genes: CS_bin_15_GM000685
   Rhea 12905, 12906; KEGG R00883; MetaNetX MNXR101376

Genes: CS_bin_15_GM001895, CS_bin_15_GM001245, CS_bin_15_GM001682, CS_bin_15_GM001463, CS_bin_15_GM001063, CS_bin_15_GM000685, CS_bin_15_GM001079, CS_bin_15_GM001080, CS_bin_15_GM000270, CS_bin_15_GM001076, CS_bin_15_GM000433, CS_bin_15_GM001078, CS_bin_15_GM001075, CS_bin_15_GM001169, CS_bin_15_GM001533, CS_bin_15_GM001510, CS_bin_15_GM001349

Subsystem: Cell Envelope Biosynthesis